One subsystem of Borkfalkia_sp904373255_corn_gapFilled_adapted (ParkinsonLab/Chicken_microbiome), a genome-scale metabolic model of an organism or community that the file does not name: 30 reactions and 3 genes.

reaction | equation | compartment | EC | gene rule | PMID
Butyryl-[acyl-carrier protein]:malonyl-CoA C-acyltransferase(decarboxylating, oxoacyl- and enoyl-reducing) | H+ + NADH + But-2-enoyl-[acyl-carrier protein] -> NAD + Butyryl-ACP | cytosol | 2.3.1.85, 2.3.1.86 | k141_134_13496_15025 or k141_161_1809_229 | -
butyryl-[acyl-carrier protein]:malonyl-[acyl-carrier-protein] C-acyltransferase (decarboxylating) | H+ + Butyryl-ACP + Malonyl-acyl-carrierprotein- -> CO2 + 3-Oxohexanoyl-[acp] + ACP | cytosol | 2.3.1.179, 2.3.1.41 | k141_134_13496_15025 or k141_161_1809_229 or k141_10_236_1465 | -
Dodecanoyl-[acyl-carrier protein]:malonyl-CoA C-acyltransferase(decarboxylating, oxoacyl- and enoyl-reducing) | H+ + NADH + (2E)-Dodecenoyl-[acp] -> NAD + Dodecanoyl-ACP | cytosol | 2.3.1.85, 2.3.1.86 | k141_134_13496_15025 or k141_161_1809_229 | -
dodecanoyl-[acyl-carrier-protein]:malonyl-[acyl-carrier-protein] C-acyltransferase (decarboxylating) | H+ + Dodecanoyl-ACP + Malonyl-acyl-carrierprotein- -> CO2 + 3-oxotetradecanoyl-acp + ACP | cytosol | 2.3.1.179, 2.3.1.41 | k141_134_13496_15025 or k141_161_1809_229 or k141_10_236_1465 | -
(3R)-3-Hydroxybutanoyl-[acyl-carrier-protein] hydro-lyase | D-3-Hydroxyhexanoyl-[acp] <-> H2O + (2E)-Hexenoyl-[acp] | cytosol | 2.3.1.85, 2.3.1.86 | k141_134_13496_15025 or k141_161_1809_229 | -
Hexanoyl-[acyl-carrier protein]:malonyl-CoA C-acyltransferase(decarboxylating, oxoacyl- and enoyl-reducing) | H+ + NADH + (2E)-Hexenoyl-[acp] -> NAD + Hexanoyl-ACP | cytosol | 2.3.1.85, 2.3.1.86 | k141_134_13496_15025 or k141_161_1809_229 | -
hexanoyl-[acyl-carrier protein]:malonyl-[acyl-carrier-protein] C-acyltransferase (decarboxylating) | H+ + Hexanoyl-ACP + Malonyl-acyl-carrierprotein- -> CO2 + 3-oxooctanoyl-acp + ACP | cytosol | 2.3.1.179, 2.3.1.41 | k141_134_13496_15025 or k141_161_1809_229 or k141_10_236_1465 | -
(3R)-3-Hydroxypalmitoyl-[acyl-carrier-protein] hydro-lyase | R-3-hydroxypalmitoyl-acyl-carrierprotein- <-> H2O + (2E)-Hexadecenoyl-[acp] | cytosol | 2.3.1.85, 2.3.1.86 | k141_134_13496_15025 or k141_161_1809_229 | -
Hexadecanoyl-[acyl-carrier protein]:malonyl-CoA C-acyltransferase(decarboxylating, oxoacyl- and enoyl-reducing) | H+ + NADH + (2E)-Hexadecenoyl-[acp] -> NAD + hexadecanoyl-acp | cytosol | 2.3.1.85, 2.3.1.86 | k141_134_13496_15025 or k141_161_1809_229 | -
(3R)-3-Hydroxybutanoyl-[acyl-carrier-protein] hydro-lyase | (R)-3-Hydroxydecanoyl-[acyl-carrier protein] <-> H2O + (2E)-Decenoyl-[acp] | cytosol | 2.3.1.85, 2.3.1.86 | k141_134_13496_15025 or k141_161_1809_229 | -
Decanoyl-[acyl-carrier protein]:malonyl-CoA C-acyltransferase(decarboxylating, oxoacyl- and enoyl-reducing) | H+ + NADH + (2E)-Decenoyl-[acp] -> NAD + Decanoyl-ACP | cytosol | 2.3.1.85, 2.3.1.86 | k141_134_13496_15025 or k141_161_1809_229 | -
Decanoyl-[acyl-carrier protein]:malonyl-[acyl-carrier-protein] C-acyltransferase (decarboxylating) | H+ + Decanoyl-ACP + Malonyl-acyl-carrierprotein- -> CO2 + 3-oxododecanoyl-acp + ACP | cytosol | 2.3.1.179, 2.3.1.41 | k141_134_13496_15025 or k141_161_1809_229 or k141_10_236_1465 | -
(3R)-3-Hydroxybutanoyl-[acyl-carrier-protein] hydro-lyase | (R)-3-Hydroxyoctanoyl-[acyl-carrier protein] -> H2O + (2E)-Octenoyl-[acp] | cytosol | 2.3.1.85, 2.3.1.86 | k141_134_13496_15025 or k141_161_1809_229 | -
Octanoyl-[acyl-carrier protein]:malonyl-CoA C-acyltransferase(decarboxylating, oxoacyl- and enoyl-reducing) | H+ + NADH + (2E)-Octenoyl-[acp] -> NAD + Octanoyl-ACP | cytosol | 2.3.1.85, 2.3.1.86 | k141_134_13496_15025 or k141_161_1809_229 | -
Octanoyl-[acyl-carrier protein]:malonyl-[acyl-carrier-protein] C-acyltransferase (decarboxylating) | H+ + Octanoyl-ACP + Malonyl-acyl-carrierprotein- -> CO2 + 3-oxodecanoyl-acp + ACP | cytosol | 2.3.1.179, 2.3.1.41 | k141_134_13496_15025 or k141_161_1809_229 or k141_10_236_1465 | -
(3R)-3-Hydroxypalmitoyl-[acyl-carrier-protein] hydro-lyase | HMA <-> H2O + (2E)-Tetradecenoyl-[acp] | cytosol | 2.3.1.85, 2.3.1.86 | k141_134_13496_15025 or k141_161_1809_229 | -
Tetradecanoyl-[acyl-carrier protein]:malonyl-CoA C-acyltransferase(decarboxylating, oxoacyl- and enoyl-reducing) | H+ + NADH + (2E)-Tetradecenoyl-[acp] -> NAD + Myristoyl-ACP | cytosol | 2.3.1.85, 2.3.1.86 | k141_134_13496_15025 or k141_161_1809_229 | -
Tetradecanoyl-[acyl-carrier protein]:malonyl-[acyl-carrier-protein] C-acyltransferase (decarboxylating) | H+ + Myristoyl-ACP + Malonyl-acyl-carrierprotein- -> CO2 + 3-oxohexadecanoyl-acp + ACP | cytosol | 2.3.1.179, 2.3.1.41 | k141_134_13496_15025 or k141_161_1809_229 or k141_10_236_1465 | -
3-oxoacyl-[acyl-carrier-protein] synthase (n-C12:1) | H+ + Malonyl-acyl-carrierprotein- + cis-dec-3-enoyl-[acyl-carrier protein] -> CO2 + ACP + 3-oxo-cis-dodec-5-enoyl-[acyl-carrier protein] | cytosol | 2.3.1.179, 2.3.1.41 | k141_10_236_1465 | -
3-oxoacyl-[acyl-carrier-protein] synthase (n-C14:1) | H+ + Malonyl-acyl-carrierprotein- + cis-dodec-5-enoyl-[acyl-carrier protein] -> CO2 + ACP + 3-oxo-cis-myristol-7-eoyl-[acyl-carrier protein] | cytosol | 2.3.1.179, 2.3.1.41 | k141_10_236_1465 | -
3-oxoacyl-[acyl-carrier-protein] synthase (n-C16:1) | H+ + Malonyl-acyl-carrierprotein- + Tetradecenoyl-ACP -> CO2 + ACP + 3-oxo-cis-palm-9-eoyl-[acyl-carrier protein] | cytosol | 2.3.1.179, 2.3.1.41 | k141_10_236_1465 | -
3-oxoacyl-[acyl-carrier-protein] synthase (n-C18:0) | H+ + Malonyl-acyl-carrierprotein- + Palmitoyl-ACP -> CO2 + ACP + 3-Oxooctadecanoyl-[acyl-carrier protein] | cytosol | 2.3.1.179, 2.3.1.41 | k141_10_236_1465 | -
3-oxoacyl-[acyl-carrier-protein] synthase (n-C18:1) | H+ + Malonyl-acyl-carrierprotein- + Hexadecenoyl-ACP -> CO2 + ACP + 3-oxo-cis-vacc-11-enoyl-[acyl-carrier protein] | cytosol | 2.3.1.179, 2.3.1.41 | k141_10_236_1465 | -
b-ketoacyl synthetase (Iso-C14:0) | 12 H+ + 8 NADPH + 4 Malonyl-acyl-carrierprotein- + Iso-C6:0 ACP -> 4 CO2 + 4 H2O + 8 NADP + 4 ACP + Iso-C14:0 ACP | cytosol | 2.3.1.179, 2.3.1.41 | k141_10_236_1465 | -
b-ketoacyl synthetase (Iso-C15:0) | 12 H+ + 8 NADPH + 4 Malonyl-acyl-carrierprotein- + Iso-C7:0 ACP -> 4 CO2 + 4 H2O + 8 NADP + 4 ACP + iso-C15:0 ACP | cytosol | 2.3.1.179, 2.3.1.41 | k141_10_236_1465 | -
b-ketoacyl synthetase (C15:0) | 15 H+ + 10 NADPH + 5 Malonyl-acyl-carrierprotein- + Fatty Acid (n-C5:0 ACP) -> 5 CO2 + 5 H2O + 10 NADP + 5 ACP + pentadecanoyl-ACP (n-C15:0ACP) | cytosol | 2.3.1.179, 2.3.1.41 | k141_10_236_1465 | -
b-ketoacyl synthetase (Iso-C16:0) | 15 H+ + 10 NADPH + 5 Malonyl-acyl-carrierprotein- + Iso-C6:0 ACP -> 5 CO2 + 5 H2O + 10 NADP + 5 ACP + Iso-C16:0 ACP | cytosol | 2.3.1.179, 2.3.1.41 | k141_10_236_1465 | -
b-ketoacyl synthetase (C17:0) | 18 H+ + 12 NADPH + 6 Malonyl-acyl-carrierprotein- + Fatty Acid (n-C5:0 ACP) -> 6 CO2 + 6 H2O + 12 NADP + 6 ACP + heptadecanoyl-ACP (n-C17:0ACP) | cytosol | 2.3.1.179, 2.3.1.41 | k141_10_236_1465 | -
MALONYL-ACPDECARBOX-RXN | H+ + Malonyl-acyl-carrierprotein- -> CO2 + Acetyl-ACP | cytosol | 2.3.1.179, 2.3.1.41 | k141_10_236_1465 | -
Acyl-[acyl-carrier-protein]:malonyl-[acyl-carrier-protein] C-acyltransferase (decarboxylating) | H+ + Malonyl-acyl-carrierprotein- + Acetyl-ACP -> CO2 + Acetoacetyl-ACP + ACP | cytosol | 2.3.1.179, 2.3.1.41 | k141_134_13496_15025 or k141_161_1809_229 or k141_10_236_1465 | -

Genes: k141_134_13496_15025, k141_161_1809_229, k141_10_236_1465

Subsystem: (5Z)-dodecenoate biosynthesis II